One subsystem of Path2Models BMID000000141438, a genome-scale metabolic model of Rickettsia heilongjiangensis (strain ATCC VR-1524 / 054): 10 reactions and 8 genes.
The model assigns no subsystems; reactions are grouped by the KEGG pathway of their KEGG reaction, so a group may be only a fragment of its pathway. Arrows are two-way because the pipeline did not curate directions.

- ATP + L-aspartate(1-) ⇌ 4-phosphonato-L-aspartic acid(2-) + ADP in the intracellular. ATP:L-aspartate 4-phosphotransferase (EC 2.7.2.4), encoded by Rh054_06375 or MetaCyc_GI4V_1139_MONOMER.
- H(+) + 4-phosphonato-L-aspartic acid(2-) + NADPH ⇌ L-aspartate 4-semialdehyde + NADP(+) + phosphate in the intracellular. L-Aspartate-4-semialdehyde:NADP+ oxidoreductase (phosphorylating) (EC 1.2.1.11), encoded by Rh054_02450 or MetaCyc_GI4V_448_MONOMER.
- H(+) + L-aspartate 4-semialdehyde + NADPH ⇌ L-homoserine zwitterion + NADP(+) in the intracellular. L-homoserine:NADP+ oxidoreductase (EC 1.1.1.3), encoded by MetaCyc_GI4V_1139_MONOMER.
- H(+) + a DNA 5-methylcytosine + S-adenosyl-L-homocysteine ⇌ DNA-Cytosines + S-adenosyl-L-methionine in the intracellular. S-Adenosyl-L-methionine:DNA (cytosine-5-)-methyltransferase (EC 2.1.1.37), encoded by Rh054_00411.
- 2-oxoglutarate + L-cysteate(1-) ⇌ 3-sulfonatopyruvate(2-) + L-glutamate in the intracellular. L-cysteate:2-oxoglutarate aminotransferase (EC 2.6.1.1), encoded by Rh054_00715 or MetaCyc_GI4V_130_MONOMER.
- 2-oxoglutarate + 3-sulfino-L-alanine ⇌ 3-sulfinyl-pyruvate + L-glutamate in the intracellular. 3-sulfino-L-alanine:2-oxoglutarate aminotransferase (EC 2.6.1.-, 2.6.1.1), encoded by Rh054_00715.
- 2-oxoglutarate + L-cysteine zwitterion ⇌ 3-mercaptopyruvate + L-glutamate in the intracellular. L-Cysteine:2-oxoglutarate aminotransferase (EC 2.6.1.1, 2.6.1.3), encoded by Rh054_00715.
- 2-oxoglutarate + L-cysteine zwitterion ⇌ 3-mercaptopyruvate + glutamate(1-) in the intracellular. L-cysteine:2-oxoglutarate aminotransferase (EC 2.6.1.1), encoded by Rh054_00715.
- H2O + N-formyl-L-methioninate ⇌ formate + L-methionine zwitterion in the intracellular. N-Formyl-L-methionine amidohydrolase (EC 3.5.1.31), encoded by MetaCyc_GI4V_684_MONOMER.
- L-methionine zwitterion + (6S)-5,6,7,8-tetrahydrofolate ⇌ homocysteine zwitterion + 5-methyltetrahydrofolate(2-) in the intracellular. 5-Methyltetrahydrofolate:L-homocysteine S-methyltransferase (EC 2.1.1.13, 2.1.1.14), no gene assigned.

Genes: Rh054_06375, MetaCyc_GI4V_1139_MONOMER, Rh054_02450, MetaCyc_GI4V_448_MONOMER, Rh054_00411, Rh054_00715, MetaCyc_GI4V_130_MONOMER, MetaCyc_GI4V_684_MONOMER

Subsystem: Cysteine and methionine metabolism